Lactobacillus rhamnosus strain Lrh15 (Tjmoutinho/Lactobacillus): Pentose and glucuronate interconversions
Organism: Lacticaseibacillus rhamnosus
17 reactions and 16 genes.
The model file names no subsystems; reactions are grouped by the subsystem or pathway that their identifiers have in BiGG, VMH, KEGG or MetaCyc, so a group may be only a fragment of its pathway.

reaction | equation | compartment | EC | gene rule | PMID
L-ribulose-5-phosphate 4-epimerase | L-ribulose-5-phosphate <-> D-Xylulose5-phosphate | cytosol | 5.1.3.4 | 47715_._147_._peg_._1601 | -
ATP:D-xylulose 5-phosphotransferase | ATP + D-Lyxulose <-> ADP + H+ + D-Xylulose5-phosphate | cytosol | 2.7.1.17 | 47715_._147_._peg_._1285 | -
ATP:D-ribulose 5-phosphotransferase | ATP + D-Ribulose <-> ADP + H+ + D-Ribulose5-phosphate | cytosol | 2.7.1.16, 2.7.1.47 | 47715_._147_._peg_._2149 | -
D-xylose aldose-ketose-isomerase | Xylose <-> D-Lyxulose | cytosol | 5.3.1.5 | 47715_._147_._peg_._2023 | -
UTP:alpha-D-glucose-1-phosphate uridylyltransferase | UTP + Glucose-1-phosphate <-> PPi + UDP-glucose | cytosol | 2.7.7.9 | 47715_._147_._peg_._3005 | -
ATP:3-dehydro-L-gulonate 6-phosphotransferase | ATP + 3-Dehydro-L-gulonate <-> ADP + H+ + 3-keto-L-gulonate-6-phosphate | cytosol | 2.7.1.53 | 47715_._147_._peg_._1142 | -
D-Galacturonate aldose-ketose-isomerase | D-Galacturonate <-> D-Tagaturonate | cytosol | 5.3.1.12 | 47715_._147_._peg_._1441 | -
ATP:L-xylulose 1-phosphotransferase | ATP + L-Lyxulose <-> ADP + H+ + L-Xylulose 1-phosphate | cytosol | 2.7.1.5 | 47715_._147_._peg_._1351 or 47715_._147_._peg_._1142 | -
L-xylulose 1-phosphate glycolaldehyde-lyase (glycerone-phosphate-forming) | L-Xylulose 1-phosphate <-> Glycerone-phosphate + Glycolaldehyde | cytosol | 4.1.2.19 | 47715_._147_._peg_._952 | -
L-ribulose-5-phosphate 3-epimerase | L-ribulose-5-phosphate <-> L-Xylulose 5-phosphate | cytosol | 5.-.-.-, 5.1.3.1, 5.1.3.22 | 47715_._147_._peg_._305 or 47715_._147_._peg_._765 | -
ATP:L-xylulose 5-phosphotransferase | ATP + L-Lyxulose <-> ADP + H+ + L-Xylulose 5-phosphate | cytosol | 2.7.1.53 | 47715_._147_._peg_._1142 | -
D-Mannonate:NAD+ 5-oxidoreductase | NAD + D-Mannonate <-> NADH + H+ + D-Fructuronate | cytosol | 1.1.1.57 | 47715_._147_._peg_._1439 | -
D-glucuronate aldose-ketose-isomerase | Glucuronate <-> D-Fructuronate | cytosol | 5.3.1.12 | 47715_._147_._peg_._1441 | -
L-Arabitol:NADP+ 1-oxidoreductase | NADP + L-Lyxitol <-> NADPH + H+ + L-Arabinose | cytosol | 1.1.1.21 | 47715_._147_._peg_._897 | -
L-Arabinose aldose-ketose-isomerase | L-Arabinose <-> L-Ribulose | cytosol | 5.3.1.4 | 47715_._147_._peg_._1185 | -
D-mannonate hydro-lyase | D-Mannonate -> H2O + 2-keto-3-deoxygluconate | cytosol | 4.2.1.8 | 47715_._147_._peg_._1440 | -
2-Dehydro-3-deoxy-D-gluconate:NAD+ 5-oxidoreductase | NAD + 2-keto-3-deoxygluconate <-> NADH + H+ + 2,5-Diketo-3-deoxy-D-gluconate | cytosol | 1.1.1.125, 1.1.1.127 | 47715_._147_._peg_._1331 or 47715_._147_._peg_._1331 | -